One subsystem of jmc_AM1_KO_renamed (jeremymchacon/comets_protocols), a genome-scale metabolic model of an organism or community that the file does not name: 3 reactions.
The model file names no subsystems; reactions are grouped by the subsystem or pathway that their identifiers have in BiGG, VMH, KEGG or MetaCyc, so a group may be only a fragment of its pathway.

1. Acyl-CoA dehydrogenase (hexanoyl-CoA), EC 1.3.1.44
   H+ + Trans-Hex-2-enoyl-CoA + NADH ⇌ Hexanoyl-CoA (n-C6:0CoA) + NAD+  (cytosol)

2. Acyl-CoA dehydrogenase (octanoyl-CoA), EC 1.3.99.3
   NAD+ + Octanoyl-CoA (n-C8:0CoA) ⇌ H+ + NADH + Trans-Oct-2-enoyl-CoA  (cytosol)

3. Acyl-CoA dehydrogenase (tetradecanoyl-CoA), EC 1.3.99.3
   NAD+ + Tetradecanoyl-CoA (n-C14:0CoA) ⇌ H+ + NADH + Trans-Tetradec-2-enoyl-CoA  (cytosol)

Subsystem: Fatty Acid Degradation